One subsystem of 2702.148 (emmamglass/bacterialvaginosis_interactions), a genome-scale metabolic model of Gardnerella vaginalis: 4 reactions and 4 genes.
The model file names no subsystems; reactions are grouped by the subsystem or pathway that their identifiers have in BiGG, VMH, KEGG or MetaCyc, so a group may be only a fragment of its pathway.
The model names genes by KEGG entries, such as phr:C6569_00880. These are probably homologs, not this organism's own genes.

- Vanillin + H2O + NAD <=> Vanillate + NADH + 2 H+ in the cytosol. vanillin:NAD oxidoreductase (EC 1.2.1.67), encoded by phr:C6569_00880.
- Benzamide + H2O => NH3 + Benzoate in the cytosol. Acylamide aminohydrolase (EC 3.5.1.4), encoded by lagg:B0E33_10030 or vei:Veis_0353.
- Nitrobenzol + NADPH + H+ <=> Nitrosobenzene + H2O + NADP in the cytosol. nitrosobenzene:NADP+ oxidoreductase (EC 1.7.1.-), encoded by ag:AAK26512.
- NADPH + H+ + Nitrosobenzene <=> N-Hydroxyarylamine + NADP in the cytosol. hydroxylaminobenzene:NADP+ oxidoreductase (EC 1.7.1.-), encoded by ag:AAK26512.

Subsystem: Aminobenzoate degradation